BF (cumbof/muODE): ansatrienin biosynthesis
Organism: an organism or community that the file does not name
6 reactions and 3 genes.

1. alanine racemase (rxn00283_c0), EC 5.1.1.10, 5.1.1.1
   L-Alanine ⇌ D-Alanine  (cytosol)
   Genes: CR626927_1_2040 or CR626927_1_778 or CR626927_1_868
   KEGG R00401; MetaNetX MNXR95693

2. glutamine racemase (rxn00417_c0), EC 5.1.1.10, 5.1.1.1
   L-Glutamine ⇌ D-Glutamine  (cytosol)
   Genes: CR626927_1_2040 or CR626927_1_778 or CR626927_1_868
   KEGG R00579; MetaNetX MNXR106589

3. serine racemase (rxn00425_c0), EC 5.1.1.10, 5.1.1.1
   L-Serine ⇌ D-Serine  (cytosol)
   Genes: CR626927_1_2040 or CR626927_1_778 or CR626927_1_868
   KEGG R00589; MetaNetX MNXR104348

4. ornithine racemase (rxn00472_c0), EC 5.1.1.10, 5.1.1.1
   Ornithine ⇌ D-Ornithine  (cytosol)
   Genes: CR626927_1_2040 or CR626927_1_778 or CR626927_1_868
   KEGG R00672; MetaNetX MNXR106636

5. 2-Amino-3-mercaptopropionic acid racemase (rxn00652_c0), EC 5.1.1.10, 5.1.1.1
   L-Cysteine ⇌ D-Cysteine  (cytosol)
   Genes: CR626927_1_2040 or CR626927_1_778 or CR626927_1_868
   KEGG R00903; MetaNetX MNXR106740

6. amino-acid racemase (rxn05955_c0), EC 5.1.1.10, 5.1.1.1
   L-Amino acid ⇌ D-Amino acid  (cytosol)
   Genes: CR626927_1_2040 or CR626927_1_778 or CR626927_1_868
   KEGG R01265; MetaNetX MNXR106895

Genes: CR626927_1_2040, CR626927_1_778, CR626927_1_868